Phosphatidylcholine Biosynthesis PC(16:0/16:1(9Z)) (SMP0070067, PW071083)

Organism: Mus musculus
Category: Metabolite Pathway / Metabolic
Propagated by homology from PW015178

Summary:
Phosphatidylcholines (PC) are a class of phospholipids that incorporate a phosphocholine headgroup into a diacylglycerol backbone. They are the most abundant phospholipid in eukaryotic cell membranes and has both structural and signalling roles. In eukaryotes, there exist two phosphatidylcholine biosynthesis pathways: the Kennedy pathway and the methylation pathway. The Kennedy pathway begins with the direct phosphorylation of free choline into phosphocholine followed by conversion into CDP-choline and subsequently phosphatidylcholine. It is the major synthesis route in animals. The methylation pathway involves the 3 successive methylations of phosphatidylethanolamine to form phosphatidylcholine. The first reaction of the Kennedy pathway involves the cytosol-localized enzyme choline/ethanolamine kinase catalyzing the conversion of choline into phosphocholine. Second, choline-phosphate cytidylyltransferase, localized to the endoplasmic reticulum membrane, catalyzes the conversion of phosphocholine to CDP-choline. Last, choline/ethanolaminephosphotransferase catalyzes phosphatidylcholine biosynthesis from CDP-choline. It requires either magnesium or manganese ions as cofactors. A parallel Kennedy pathway forms phosphatidylethanolamine from ethanolamine - the only difference being a different enzyme, ethanolamine-phosphate cytidylyltransferase, catalyzing the second step. Phosphatidylethanolamine is also synthesized from phosphatidylserine in the mitochondrial membrane by phosphatidylserine decarboxylase. Phosphatidylethanolamine funnels into the methylation pathway in which phosphatidylethanolamine N-methyltransferase (PEMT) then catalyzes three sequential N-methylation steps to convert phosphatidylethanolamine to phosphatidylcholine. PEMT uses S-adenosyl-L-methionine as a methyl donor.

Proteins:
Choline-phosphate cytidylyltransferase A (Pcyt1a, P49586); Ethanolamine-phosphate cytidylyltransferase (Pcyt2, Q922E4); Choline kinase alpha (Chka, O54804); Choline/ethanolaminephosphotransferase 1 (Cept1, Q8BGS7); Phosphatidylethanolamine N-methyltransferase (Pemt, Q61907); Phosphatidylserine decarboxylase proenzyme, mitochondrial (Pisd, Q8BSF4)

Metabolites:
Adenosine diphosphate; Adenosine triphosphate; CDP-Choline; CDP-Ethanolamine; Carbon dioxide; Choline; Cytidine monophosphate; Cytidine triphosphate; DG(16:0/16:1(9Z)/0:0); Ethanolamine; Hydrogen Ion; O-Phosphoethanolamine; PC(16:0/16:1(9Z)); PE(16:0/16:1(9Z)); PE-NMe(16:0/16:1(9Z)); PE-NMe2(16:0/16:1(9Z)); PS(16:0/16:1(9Z)); Phosphorylcholine; Pyrophosphate; S-Adenosylhomocysteine; S-Adenosylmethionine

Reactions:
1. PS(16:0/16:1(9Z)) => PE(16:0/16:1(9Z)) + Carbon dioxide; enzyme: Phosphatidylserine decarboxylase proenzyme, mitochondrial (Pisd)
2. Transport: PE(16:0/16:1(9Z)) [Endoplasmic Reticulum Membrane] => PE(16:0/16:1(9Z)) [Mitochondrial membrane]
3. Transport: PE(16:0/16:1(9Z)) [Mitochondrial Inner Membrane] => PE(16:0/16:1(9Z)) [Mitochondrial membrane]
4. PE(16:0/16:1(9Z)) + S-Adenosylmethionine => S-Adenosylhomocysteine + PE-NMe(16:0/16:1(9Z)); enzyme: Phosphatidylethanolamine N-methyltransferase (Pemt)
5. PE-NMe(16:0/16:1(9Z)) + S-Adenosylmethionine => S-Adenosylhomocysteine + PE-NMe2(16:0/16:1(9Z)); enzyme: Phosphatidylethanolamine N-methyltransferase (Pemt); EC 2.1.1.71
6. PE-NMe2(16:0/16:1(9Z)) + S-Adenosylmethionine => S-Adenosylhomocysteine + PC(16:0/16:1(9Z)); enzyme: Phosphatidylethanolamine N-methyltransferase (Pemt); EC 2.1.1.71
7. Transport: PC(16:0/16:1(9Z)) [Endoplasmic Reticulum Membrane] => PC(16:0/16:1(9Z)) [Mitochondrial membrane]
8. Ethanolamine + Adenosine triphosphate => Adenosine diphosphate + Hydrogen Ion + O-Phosphoethanolamine; enzyme: Choline kinase alpha (Chka); EC 2.7.1.82
9. Cytidine triphosphate + O-Phosphoethanolamine => CDP-Ethanolamine + Pyrophosphate; enzyme: Ethanolamine-phosphate cytidylyltransferase (Pcyt2); EC 2.7.7.14
10. CDP-Ethanolamine + DG(16:0/16:1(9Z)/0:0) => Cytidine monophosphate + PE(16:0/16:1(9Z)); enzyme: Choline/ethanolaminephosphotransferase 1 (Cept1)
11. Choline + Adenosine triphosphate => Adenosine diphosphate + Phosphorylcholine; enzyme: Choline kinase alpha (Chka)
12. Cytidine triphosphate + Phosphorylcholine => CDP-Choline + Pyrophosphate; enzyme: Choline-phosphate cytidylyltransferase A (Pcyt1a); EC 2.7.7.15
13. CDP-Choline + DG(16:0/16:1(9Z)/0:0) => Cytidine monophosphate + Hydrogen Ion + PC(16:0/16:1(9Z)); enzyme: Choline/ethanolaminephosphotransferase 1 (Cept1)

References:
PMID 15489334, PMID 21183079, PMID 19468303, PMID 15161093, PMID 12693553